Carbohydrate Metabolism in an organism or community that the file does not name
Subsystem of SRR9275195.asm1 (Gibbons-Lab/2021_microbiome_course_data), a genome-scale metabolic model of an organism or community that the file does not name. It holds 3 reactions and 1 gene.
The model file names no subsystems; reactions are grouped by the subsystem or pathway that their identifiers have in BiGG, VMH, KEGG or MetaCyc, so a group may be only a fragment of its pathway.

1. Alpha-D-Glucose 1-epimerase
   D-Glucose ⇌ Beta-D-Glucose  (cytosol)

2. ATP D-glucose 6-phosphotransferase
   ATP + Beta-D-Glucose → ADP + Beta D glucose 6 phosphate + H+  (cytosol)
   Genes: k141_4_14

3. Hexokinase (D-glucose:ATP)
   ATP + D-Glucose → ADP + D-Glucose 6-phosphate + H+  (cytosol)
   Genes: k141_4_14